One subsystem of Bl_obeum_A2162 (cumbof/muODE), a genome-scale metabolic model of an organism or community that the file does not name: 3 reactions and 1 gene.

1. UTP:alpha-D-glucose-1-phosphate uridylyltransferase, EC 2.7.7.64, 2.7.7.9
   UTP + Glucose-1-phosphate <-> PPi + UDP-glucose  (cytosol)
   Genes: NZ_DS483517_1_177
   MetaNetX MNXR100022

2. UDPglucose:1,2-diacylglycerol 3-D-glucosyltransferase, EC 2.4.1.337
   UDP-glucose + 1,2-Diacyl-sn-glycerol <-> UDP + Glcbeta1->3acyl2Gro  (cytosol)
   MetaNetX MNXR107670

3. UTP:beta-L-arabinose-1-phosphate uridylyltransferase, EC 2.7.7.64, 2.7.7.9
   UTP + beta-L-Arabinose 1-phosphate <-> PPi + UDP-L-arabinose  (cytosol)
   Genes: NZ_DS483517_1_177
   MetaNetX MNXR107934

Subsystem: type I lipoteichoic acid biosynthesis (S. aureus)